MAG1 (Sahak212/metabolic_models): allantoin degradation to ureidoglycolate I (urea producing)
Organism: an organism or community that the file does not name
3 reactions and 4 genes.

1. Allantoin amidohydrolase (rxn01748_c0), EC 3.5.2.5
   H2O + Allantoin → Allantoate  (cytosol)
   Genes: (gnl_Prokka_MAG1_2_1947754_1946102 or gnl_Prokka_MAG1_2_1012327_1010651 or gnl_Prokka_MAG1_2_1094133_1092466) and gnl_Prokka_MAG1_2_2462684_2461488

2. Allantoin amidohydrolase (rxn15333_c0), EC 3.5.2.5
   H2O + (R)-Allantoin → Allantoate  (cytosol)
   Genes: (gnl_Prokka_MAG1_2_1947754_1946102 or gnl_Prokka_MAG1_2_1012327_1010651 or gnl_Prokka_MAG1_2_1094133_1092466) and gnl_Prokka_MAG1_2_2462684_2461488

3. (S)(+)-Allantoin amidohydrolase (rxn15334_c0), EC 3.5.2.5
   H2O + (S)-(+)-allantoin → Allantoate  (cytosol)
   Genes: (gnl_Prokka_MAG1_2_1947754_1946102 or gnl_Prokka_MAG1_2_1012327_1010651 or gnl_Prokka_MAG1_2_1094133_1092466) and gnl_Prokka_MAG1_2_2462684_2461488

Genes: gnl_Prokka_MAG1_2_1947754_1946102, gnl_Prokka_MAG1_2_1012327_1010651, gnl_Prokka_MAG1_2_1094133_1092466, gnl_Prokka_MAG1_2_2462684_2461488